yeast-GEM (sys-bio/antimony), a genome-scale metabolic model of an organism or community that the file does not name: subsystems with one or two reactions
The model file names no subsystems; reactions are grouped by the subsystem or pathway that their identifiers have in BiGG, VMH, KEGG or MetaCyc, so a group may be only a fragment of its pathway.

- 2-oxoadipic acid + L-glutamate <=> 2-oxoglutarate + L-2-aminoadipate in the cytoplasm. 2-aminoadipate transaminase (EC 2.6.1.39, 2.6.1.57, 2.6.1.7), encoded by YER152C or ARO8 or BNA3. PMID 10714900, 19342587.
Subsystem: Lysine metabolism

- 4-hydroxybenzoyl-CoA + H2O => 4-hydroxybenzoate + CoA + H+ in the mitochondrion. 4-hydroxybenzoate formation, no gene assigned. PMID 11583838.
Subsystem: Ubiquinone Biosynthesis

- ATP + myo-inositol hexakisphosphate => 5-diphospho-1D-myo-inositol pentakisphosphate + ADP in the cytoplasm. 5-diphosphoinositol-1,2,3,4,6-pentakisphosphate synthase (EC 2.7.4.21), encoded by KCS1. PMID 11956213. model.S(601,66) curated (PR #222)
Subsystem: inositol diphosphates biosynthesis

- H+ + L-alanine + pimeloyl-CoA => 8-amino-7-oxononanoate + CO2 + CoA in the cytoplasm. 8-amino-7-oxononanoate synthase, no gene assigned. PMID 16269718. model.S(601,77) curated (PR #222)
- ATP + biotin + H+ => biotinyl-5'-AMP + diphosphate in the cytoplasm. biotin-[acetyl-CoA-carboxylase] ligase (EC 6.3.4.-, 6.3.4.10, 6.3.4.11, 6.3.4.15, 6.3.4.9), encoded by BPL1. PMID 9688262.
Subsystem: Biotin metabolism

- 2 acetyl-CoA <=> acetoacetyl-CoA + CoA in the cytoplasm. acetyl-CoA C-acetyltransferase (EC 2.3.1.9), encoded by ERG10.
- acetyl-CoA + ATP + bicarbonate => ADP + H+ + malonyl-CoA + phosphate in the cytoplasm. acetyl-CoA carboxylase, reaction (EC 6.3.4.14), encoded by BPL1 and ACC1.
Subsystem: Membrane Lipid Metabolism

- acetyl-CoA + ATP + bicarbonate => ADP + H+ + malonyl-CoA + phosphate in the mitochondrion. acetyl-Coa carboxylase (EC 6.3.4.14, 6.4.1.2), encoded by HFA1. PMID 14761959.
Subsystem: Fatty acid synthesis

- 4-aminobutanal + H2O + NAD => gamma-aminobutyrate + 2 H+ + NADH in the mitochondrion. Aminobutyraldehyde dehydrogenase (EC 1.2.1.5), encoded by ALD4.
- glutathione + L-alanine => L-cysteinylglycine + L-gamma-glutamyl-L-alanine in the cytoplasm. g-glutamyltransferase (EC 2.3.2.2, 3.4.19.13), encoded by ECM38.
Subsystem: Other Amino Acid Metabolism

- (R)-carnitine + acetyl-CoA => CoA + O-acetylcarnitine in the cytoplasm. carnitine O-acetyltransferase (EC 2.3.1.7), encoded by YAT1 or YAT2. PMID 11329169.
Subsystem: Carnitine shuttle

- geranylgeranyl diphosphate + isopentenyl diphosphate => diphosphate + pentaprenyl diphosphate in the lipid particle. cis-prenyltransferase step 02 (EC 2.5.1.87), encoded by RER2 or SRT1. PMID 12702274.
Subsystem: ophiobolin F biosynthesis

- ammonium + ATP + UTP => ADP + CTP + 2 H+ + phosphate in the cytoplasm. CTP synthase (NH3) (EC 6.3.4.2), encoded by URA7 or URA8.
- dATP + H2O => dADP + H+ + phosphate in the cytoplasm. Endopolyphosphatase (EC 3.6.1.10) (Deoxyadenosine triphosphate phosphohydrolase) (dATP phosphohydrolase) (EC 3.6.1.-) (Exopolyphosphatase) (EC 3.6.1.11) (Phosphate metabolism protein 5), encoded by PPN1. added after new annotation (PR #142)
Subsystem: Nucleotide Metabolism

- D-arabinono-1,4-lactone + oxygen => dehydro-D-arabinono-1,4-lactone + H+ + hydrogen peroxide in the cytoplasm. D-arabinono-1,4-lactone oxidase (EC 1.1.3.37), encoded by ALO1. PMID 10508108. model.S(601,283) curated (PR #222) | rxnDirection curated (PR #227)
Subsystem: dehydro-D-arabinono-1,4-lactone biosynthesis

- D-arabinose + NAD => D-arabinono-1,4-lactone + H+ + NADH in the cytoplasm. D-arabinose 1-dehydrogenase (NAD) (EC 1.1.1.116), encoded by ARA2. PMID 17097644.
- D-arabinose + NADP(+) => D-arabinono-1,4-lactone + H+ + NADPH in the cytoplasm. D-arabinose 1-dehydrogenase (NADP) (EC 1.1.1.117), encoded by ARA1.
Subsystem: Arabinose Metabolism

- dCMP + H+ + H2O <=> ammonium + dUMP in the cytoplasm. dCMP deaminase (EC 3.5.4.12), encoded by DCD1.
- H2O + UTP => H+ + phosphate + UDP in the cytoplasm. nucleoside triphosphatase (EC 3.6.1.5), encoded by YND1. PMID 10409709.
Subsystem: Pyrimidine metabolism

- formate + NAD => CO2 + NADH in the cytoplasm. formate dehydrogenase (EC 1.2.1.2), encoded by FDH1.
Subsystem: Methane metabolism

- H+ + hydrogen peroxide + TRX1 => 2 H2O + TRX1 disulphide in the cytoplasm. hydrogen peroxide reductase (thioredoxin) (EC 1.11.1.15), encoded by (TSA2 and TRX2) or (TSA2 and TRX1). PMID 15210711. MetaNetX ID curated (PR #220) | model.S(601,435) curated (PR #222)
Subsystem: Cofactor and Prosthetic Group Metabolism

- ATP + CoA + itaconate <=> ADP + itaconyl-CoA + phosphate in the mitochondrion. itaconate-CoA ligase (ADP-forming) (EC 6.2.1.5), encoded by LSC2 and LSC1. PMID 9874242.
Subsystem: C5-Branched dibasic acid metabolism

- H2O + L-asparagine => ammonium + L-aspartate in the extracellular. L-asparaginase (EC 3.5.1.1), encoded by ASP3-1 or ASP3-2 or ASP3-3 or ASP3-4. PMID 3042786.
Subsystem: Asparagine metabolism

- H2O + leukotriene A4 <=> leukotriene B4 in the cytoplasm. leukotriene A4 hydrolase (EC 3.3.2.6), encoded by LAP2. PMID 11601994.
Subsystem: EICOSANOID METABOLISM

- H2O + leukotriene A4 <=> leukotriene B4 in the nucleus. leukotriene A4 hydrolase (EC 3.3.2.6), encoded by LAP2. PMID 11601994.
Subsystem: Arachidonic acid metabolism

- acetyl-CoA + alpha-D-glucosamine 6-phosphate => CoA + H+ + N-acetyl-D-glucosamine 6-phosphate in the cytoplasm. N-acetylglucosamine-6-phosphate synthase (EC 2.3.1.4), encoded by GNA1. PMID 9867860. alternative MetaNetX ID MNXR124394 (PR #220) | rxnDirection curated (PR #227)
Subsystem: Aminosugars metabolism

- ATP + NADH => ADP + H+ + NADPH in the cytoplasm. NADH kinase (EC 2.7.1.23, 2.7.1.86), encoded by YEF1 or UTR1. PMID 15978040.
- ATP + NADH => ADP + H+ + NADPH in the mitochondrion. NADH kinase mitochondrial (EC 2.7.1.23, 2.7.1.86), encoded by YEF1 or UTR1 or POS5. PMID 15978040.
Subsystem: NAD/NADH phosphorylation and dephosphorylation

- H+ + keto-phenylpyruvate => CO2 + phenylacetaldehyde in the cytoplasm. phenylpyruvate decarboxylase (EC 4.1.1.43), encoded by ARO10. PMID 12902239. MetaNetX ID curated (PR #220)
Subsystem: Aromatic Compounds Degradation, Phenylacetyl CoA Catabolom

- ATP + L-proline + tRNA(Pro) => AMP + diphosphate + Pro-tRNA(Pro) in the cytoplasm. prolyl-tRNA synthetase (EC 6.1.1.15), encoded by YHR020W. model.S(601,719) curated (PR #222)
- ATP + L-proline + tRNA(Pro) => AMP + diphosphate + Pro-tRNA(Pro) in the mitochondrion. L-proline:tRNA(Pro) ligase (AMP-forming) (EC 6.1.1.15), encoded by AIM10. added after new annotation (PR #142)
Subsystem: Aminoacyl-tRNA biosynthesis

- ammonium + 2 H2O + 0.5 oxygen + pyridoxal => 2 hydrogen peroxide + pyridoxamine in the cytoplasm. pyridoxal oxidase (EC 1.4.3.5), encoded by PDX3.
Subsystem: Pyridoxine Metabolism

- oxygen + pyridoxine => hydrogen peroxide + pyridoxal in the cytoplasm. pyridoxine oxidase (EC 1.4.3.5), encoded by PDX3.
- NADP(+) + pyridoxine <=> H+ + NADPH + pyridoxal in the cytoplasm. Pyridoxine:NADP+ 4-oxidoreductase (EC 1.1.1.65), encoded by YPR127W. added after new annotation (PR #142)
Subsystem: Vitamin B6 metabolism

- FMNH2 + fumarate <=> FMN + H+ + succinate in the cytoplasm. fumarate reductase (FMN) (EC 1.3.1.6), encoded by FRD1. PMID 22672422, 12393208. MetaNetX ID curated (PR #220) | alternative MetaNetX ID MNXR99636 (PR #220) | model.S(601,767) curated (PR #222)
- fumarate + H+ + NADH => NAD + succinate in the mitochondrion. succinate:NAD+ oxidoreductase (EC 1.3.1.6), encoded by OSM1. added after new annotation (PR #142) | rxnDirection curated (PR #227)
Subsystem: Carbon fixation pathways in prokaryotes

- cis-aconitate <=> trans-aconitate in the mitochondrion. spontaneous cis-aconitate(3-) to trans-aconitate, no gene assigned. PMID 11329290.
Subsystem: itaconate biosynthesis II

- cis-aconitate <=> trans-aconitate in the cytoplasm. spontaneous cis-aconitate(3-) to trans-aconitate, no gene assigned. PMID 11329290.
- S-adenosyl-L-methionine + trans-aconitate => (2E)-3-(methoxycarbonyl)pent-2-enedioic acid + S-adenosyl-L-homocysteine in the cytoplasm. trans-aconitate 3-methyltransferase (EC 2.1.1.145), encoded by TMT1. PMID 15147181.
Subsystem: Alternate Carbon

- D-xylose + H+ + NADPH => NADP(+) + xylitol in the cytoplasm. xylose reductase (EC 1.1.1.-, 1.1.1.21), encoded by GRE3.
Subsystem: Xylose Metabolism

- L-phenylalanine + pyruvate <=> keto-phenylpyruvate + L-alanine in the cytoplasm. phenylalanine transaminase (EC 2.6.1.58, 2.6.1.7), encoded by ARO9. PMID 9491082, 9491083. MetaNetX ID curated (PR #220) | KEGG ID curated (PR #220)
- H+ + phenylacetic acid => 4-hydroxyphenyl acetate in the cytoplasm. R06790, no gene assigned. metabolites observed in metabolomics data (PR #156) | MetaNetX ID curated (PR #220)
Subsystem: Phenylalanine metabolism

- H2O + sedoheptulose 1,7-bisphosphate => phosphate + sedoheptulose 7-phosphate in the cytoplasm. sedoheptulose bisphosphatase (EC 3.1.3.37), encoded by SHB17. PMID 21663798, 22672422. model.S(610,855) curated (PR #222)
Subsystem: Carbon fixation in photosynthetic organisms

- acetate + succinyl-CoA <=> acetyl-CoA + succinate in the mitochondrion. succinyl-CoA:acetate CoA transferase (EC 3.1.2.1), encoded by ACH1. PMID 19298859.
Subsystem: Citrate cycle (TCA cycle)

- CO2 + H2O <=> bicarbonate + H+ in the nucleus. bicarbonate formation, no gene assigned.
Subsystem: --

- butyrate [extracellular] <=> butyrate [cytoplasm]. butyrate (n-C4:0) transport, encoded by AQR1.
Subsystem: SOB reactions

- ATP + H2O => ADP + H+ + phosphate in the cytoplasm. non-growth associated maintenance reaction, no gene assigned.
Subsystem: Biomass and maintenance functions

- ATP + CoA + Oxalate <=> AMP + diphosphate + Oxalyl-CoA in the peroxisome. oxalate:CoA ligase (AMP-forming) (EC 6.-.-.-), encoded by PCS60. added after new annotation (PR #142)
- 3-oxalomalate(3-) <=> glyoxylate + oxaloacetate in the cytoplasm. 3-oxalomalate glyoxylate-lyase (oxaloacetate-forming) (EC 4.1.3.13), no gene assigned. added after the Biolog update (PR #149); rhea:22032;3-oxalomalate(3-)_C Source
Subsystem: Glyoxylate and dicarboxylate metabolism

- NAD + 3-methylbenzyl alcohol <=> H+ + NADH + 3-methylbenzaldehyde in the cytoplasm. Putative aryl-alcohol dehydrogenase AAD3 (EC 1.1.1.-), encoded by AAD3 or AAD4 or AAD10 or AAD14 or AAD15 or YPL088W. added after new annotation (PR #142)
- NAD + 4-methylbenzyl alcohol <=> H+ + NADH + 4-methylbenzaldehyde in the cytoplasm. Putative aryl-alcohol dehydrogenase AAD3 (EC 1.1.1.-), encoded by AAD3 or AAD4 or AAD10 or AAD14 or AAD15 or YPL088W. added after new annotation (PR #142)
Subsystem: Aromatic Compounds Degradation, Toluene Pathway

- NAD + benzyl alcohol <=> H+ + NADH + benzaldehyde in the cytoplasm. Benzyl alcohol:NAD+ oxidoreductase (EC 1.1.1.-), encoded by AAD3 or AAD4 or AAD10 or AAD14 or AAD15 or YPL088W. added after new annotation (PR #142)
Subsystem: Aromatic Compound degradation

- NAD + Mannitol <=> D-fructose + H+ + NADH in the cytoplasm. D-Mannitol:NAD+ 2-oxidoreductase (EC 1.1.1.-), encoded by DSF1 or MAN2. added after new annotation (PR #142)
Subsystem: Mannitol Metabolism

- 4-hydroxy-4-methyl-2-oxoglutarate <=> 2 pyruvate in the cytoplasm. 4-hydroxy-4-methyl-2-oxoglutarate pyruvate-lyase (pyruvate-forming) (EC 4.1.3.17, 4.1.1.3), encoded by YER010C. added after new annotation (PR #142)
Subsystem: Benzoate degradation

- glutathione => L-cysteinylglycine + 5-oxo-L-proline in the cytoplasm. Glutathione-specific gamma-glutamylcyclotransferase (Gamma-GCG) (EC 4.3.2.-), encoded by GCG1. added after new annotation (PR #142)
Subsystem: Metabolism of other amino acids: Glutathione metabolism

- S-adenosyl-L-methionine + [cytochrome c]-L-lysine <=> H+ + S-adenosyl-L-homocysteine + [cytochrome c]-N6-methyl-L-lysine in the cytoplasm. Cytochrome c lysine N-methyltransferase 1 (EC 2.1.1.59), encoded by CTM1. added after new annotation (PR #142)
- H2O + NAD + 4-Trimethylammoniobutanal <=> 2 H+ + NADH + 4-Trimethylammoniobutanoate in the cytoplasm. 4-Trimethylammoniobutanal:NAD+ 1-oxidoreductase; 4-Trimethylammoniobutanal:NAD+ oxidoreductase (EC 1.2.1.3), encoded by HFD1. added after new annotation (PR #142) | model.S(601,3658) curated (PR #222)
Subsystem: Lysine degradation

- NADH + 2 Ferricytochrome b5 <=> H+ + NAD + 2 Ferrocytochrome b5 in the mitochondrion. NADH-cytochrome b5 reductase 1 (EC 1.6.2.2) (Microsomal cytochrome b reductase) (P35), encoded by CBR1 or MCR1 or PGA3. added after new annotation (PR #142)
Subsystem: Cofactor biosynthesis: Regeneration

- urea <=> H2O + Cyanamide in the cytoplasm. urea hydro-lyase (cyanamide-forming) (EC 4.2.1.69), encoded by DDI2 or DDI3. added after new annotation (PR #142)
Subsystem: Atrazine degradation

- glyceraldehyde 3-phosphate + L-glutamine + aldehydo-D-ribose 5-phosphate <=> H+ + 3 H2O + L-glutamate + phosphate + pyridoxal 5'-phosphate in the cytoplasm. D-ribose 5-phosphate,D-glyceraldehyde 3-phosphate pyridoxal 5-phosphate-lyase (glutamine-hydrolyzing) (EC 4.3.3.6, 3.5.1.2), encoded by SNO3 or SNO2. added after new annotation (PR #142) | MetaNetX ID curated (PR #220)
Subsystem: pyridoxal 5'-phosphate biosynthesis II

- H2O + 4-nitrophenyl phosphate <=> H+ + phosphate + 4-nitrophenol in the cytoplasm. 4-nitrophenyl phosphate phosphohydrolase (EC 3.1.3.41), encoded by PHO13. added after new annotation (PR #142)
Subsystem: Aminobenzoate degradation

- ammonium + Acrylic acid <=> H2O + Acrylamide in the cytoplasm. Probable amidase (EC 3.5.1.4), encoded by AMD2. added after new annotation (PR #142)
Subsystem: Styrene degradation

- H2O + G00011 <=> G10694 + D-mannose in the endoplasmic reticulum. alpha 1,2-mannosyloligosaccharide alpha-D-mannohydrolase (EC 3.2.1.113, 3.2.1.-), encoded by MNS1 or MNL2. added after new annotation (PR #142)
- GDP-alpha-D-mannose + G10694 <=> H+ + GDP + G01813 in the endoplasmic reticulum. Initiation-specific alpha-1,6-mannosyltransferase (EC 2.4.1.232) (Outer chain elongation protein 1), encoded by OCH1. added after new annotation (PR #142)
Subsystem: Various types of N-glycan biosynthesis

- H2O + 2-O-(6-phospho-alpha-D-mannosyl)-D-glycerate => D-mannose 6-phosphate + D-Glycerate in the vacuole. 2-O-(6-phospho-alpha-D-mannosyl)-D-glycerate 6-phosphomannohydrolase (EC 3.2.1.24), encoded by AMS1. added after new annotation (PR #142) | KEGG ID curated (PR #220)
Subsystem: 2-O-alpha-mannosyl-D-glycerate degradation

- ATP + bicarbonate + L-threonine => diphosphate + H2O + L-Threonylcarbamoyladenylate in the cytoplasm. ATP:L-threonyl,bicarbonate adenylyltransferase (EC 2.7.7.87), encoded by SUA5. added after new annotation (PR #142)
Subsystem: N6-L-threonylcarbamoyladenosine37-modified tRNA biosynthesis

- O-acetyl-L-serine + hydrogen sulfide <=> acetate + L-cysteine in the mitochondrion. O3-acetyl-L-serine:hydrogen-sulfide 2-amino-2-carboxyethyltransferase; O3-acetyl-L-serine acetate-lyase (adding hydrogen sulfide) (EC 2.5.1.47), encoded by MCY1. added after new annotation (PR #142)
Subsystem: Amino acid metabolism: Cysteine and Methionine metabolism

- H2O + 8-oxo-dGTP => diphosphate + H+ + 8-oxo-dGMP in the peroxisome. 8-oxo-dGTP diphosphohydrolase (EC 3.6.1.55), encoded by PCD1. added after new annotation (PR #142) | model.S(608,3642) curated (PR #222) | rxnDirection curated (PR #227)
Subsystem: 8-oxo-(d)GTP detoxification I

- ATP + D-Glucosamine => ADP + alpha-D-glucosamine 6-phosphate + H+ in the cytoplasm. ATP:D-glucosamine 6-phosphotransferase (EC 2.7.1.1), encoded by YLR446W. added after new annotation (PR #142)
Subsystem: Aminosugar metabolism

- 4-aminobutanal + H2O + NADP(+) <=> gamma-aminobutyrate + 2 H+ + NADPH in the cytoplasm. 4-Aminobutyraldehyde:NAD+ oxidoreductase (EC 1.2.1.3), encoded by HFD1. added after new annotation (PR #142)
Subsystem: Urea cycle and metabolism of amino groups

- H2O + NAD + (S)-Methylmalonate semialdehyde <=> 2 H+ + NADH + Methylmalonate in the cytoplasm. (S)-Methylmalonate semialdehyde:NAD+ oxidoreductase (EC 1.2.1.3), encoded by HFD1. added after new annotation (PR #142)
Subsystem: Valine, leucine and isoleucine degradation

- H2O + NAD + 3alpha,7alpha-Dihydroxy-5beta-cholestan-26-al <=> 2 H+ + NADH + 3alpha,7alpha-Dihydroxy-5beta-cholestanate in the cytoplasm. 3alpha,7alpha-Dihydroxy-5beta-cholestan-26-al:NAD+ oxidoreductase (EC 1.2.1.3), encoded by HFD1. added after new annotation (PR #142)
Subsystem: Bile acid synthesis

- H2O + NAD + Perillyl aldehyde <=> 2 H+ + NADH + Perillic acid in the cytoplasm. Aldehyde:NAD+ oxidoreductase (EC 1.2.1.3), encoded by HFD1. added after new annotation (PR #142) | model.S(601,3667) curated (PR #222)
Subsystem: Limonene and pinene degradation

- H2O + NAD + 2-trans,6-trans-Farnesal <=> 2 H+ + NADH + Farnesoic acid in the cytoplasm. farnesal:NAD+ oxidoreductase (EC 1.2.1.3), encoded by HFD1. added after new annotation (PR #142) | model.S(601,3668) curated (PR #222)
Subsystem: Insect hormone biosynthesis

- NAD + glycolate <=> glyoxylate + H+ + NADH in the cytoplasm. Glycolate:NAD+ oxidoreductase (EC 1.1.1.26), encoded by GOR1. added after new annotation (PR #142)
Subsystem: Glyoxylate Metabolism

- oxygen + cysteamine => H+ + hypotaurine in the cytoplasm. Cysteamine:oxygen oxidoreductase (EC 1.13.11.19), no gene assigned. added after the Biolog update (PR #149); rhea:14409;cysteamine S-phosphate_P Source
- H2O + NAD + hypotaurine => H+ + NADH + taurine in the cytoplasm. hypotaurine:NAD+ oxidoreductase (EC 1.8.1.3), no gene assigned. added after the Biolog update (PR #149); rhea:17385;cysteamine S-phosphate_P Source
Subsystem: Taurine and hypotaurine metabolism

- 2-oxobutanoate + L-glutamate <=> 2-oxoglutarate + 2-aminobutanoate in the cytoplasm. 2-aminobutanoate:2-oxoglutarate aminotransferase (EC 2.6.1.42), no gene assigned. added after the Biolog update (PR #149); 2-aminobutanoate_N Source
Subsystem: UREA CYCLE

- ADP + H+ + N(omega)-phospho-L-arginine <=> ATP + L-arginine in the cytoplasm. ATP:L-arginine Nomega-phosphotransferase (EC 2.7.3.3), no gene assigned. added after the Biolog update (PR #149); rhea:22940;N(omega)-phospho-L-arginine_P Source
- H2O + O-phosphonatooxy-D-serine(2-) <=> phosphate + D-Serine in the cytoplasm. D-O-Phosphoserine phosphohydrolase (EC 3.1.3.3), no gene assigned. added after the Biolog update (PR #149); rhea:24873;O-phosphonatooxy-D-serine(2-)_P Source
Subsystem: Amino acids and related molecules

- ATP + CoA + acetoacetate => acetoacetyl-CoA + AMP + diphosphate in the cytoplasm. Acetoacetate:CoA ligase (AMP-forming) (EC 6.2.1.16), no gene assigned. added after the Biolog update (PR #149); rhea:16117;acetoacetate_C Source
Subsystem: Propanoate metabolism

- H2O + N(alpha)-acetyl-L-methionine <=> acetate + L-methionine in the cytoplasm. N-Acyl-Aliphatic-L-Amino Acid Amidohydrolase (EC 3.5.1.14), no gene assigned. added after the Biolog update (PR #149); N(alpha)-acetyl-L-methionine_S Source
Subsystem: Methionine and cysteine metabolism

- FMNH2 + oxygen + 2-hydroxyethane-1-sulfonate => FMN + glycolaldehyde + 2 H+ + H2O + sulphite in the cytoplasm. FMNH2-dependent alkanesulfonate monooxygenase (EC 1.14.14.5), no gene assigned. added after the Biolog update (PR #149); rhea:29715;2-hydroxyethane-1-sulfonate_S Source | model.S(601,3793) curated (PR #222)
Subsystem: Inorganic Ion Transport and Metabolism

- H+ [extracellular] + 2-phospho-D-glyceric acid [extracellular] <=> 2-phospho-D-glyceric acid [cytoplasm] + H+ [cytoplasm]. D-Glycerate 2-phosphate transport in/out via proton symport, no gene assigned. added after the Biolog update (PR #149); seed:rxn05474;2-phospho-D-glyceric acid_P Source
Subsystem: 2PG transport

- H+ [extracellular] + 3-phosphonato-D-glycerate(3-) [extracellular] <=> 3-phosphonato-D-glycerate(3-) [cytoplasm] + H+ [cytoplasm]. 3-Phospho-D-glycerate transport in/out via proton symport, no gene assigned. added after the Biolog update (PR #149); seed:rxn05479;3-phosphonato-D-glycerate(3-)_P Source
Subsystem: 3PG transport

- acetate + H+ + Hydroquinone => H2O + 4-hydroxyphenyl acetate in the cytoplasm. Carboxylic ester hydrolases (EC 3.1.1.-, 3.1.1.2), no gene assigned. metabolites observed in metabolomics data (PR #156)
Subsystem: Bisphenol degradation

- NAD + 2-hydroxyglutarate <=> 2-oxoglutarate + H+ + NADH in the cytoplasm. phosphoglycerate dehydrogenase (EC 1.1.1.95), no gene assigned. metabolites observed in metabolomics data (PR #156)
Subsystem: L-glutamate degradation V (via hydroxyglutarate)

- 2-oxoglutarate + beta-alanine <=> L-glutamate + 3-oxopropanoate in the cytoplasm. beta-alanine:2-oxoglutarate aminotransferase (EC 2.6.1.19, 2.6.1.55), no gene assigned. metabolites observed in metabolomics data (PR #156)
- CoA + NADP(+) + 3-oxopropanoate => acetyl-CoA + CO2 + NADPH in the cytoplasm. 3-Oxopropanoate:NADP+ oxidoreductase (decarboxylating, CoA-acetylating) (EC 1.2.1.-, 1.2.1.18), no gene assigned. metabolites observed in metabolomics data (PR #156)
Subsystem: beta-Alanine metabolism

- CoA + NAD + 3-oxopropanoate => acetyl-CoA + CO2 + NADH in the cytoplasm. 3-Oxopropanoate:NAD+ oxidoreductase (decarboxylating, CoA-acetylating) (EC 1.2.1.-, 1.2.1.18, 1.2.1.27), no gene assigned. metabolites observed in metabolomics data (PR #156)
Subsystem: Inositol Metabolism

- NADP(+) + (R)-2,3-dihydroxy-3-methylbutanoate <=> H+ + NADPH + 3-hydroxy-3-methyl-2-oxobutanoate in the cytoplasm. (R)-2,3-Dihydroxy-3-methylbutanoate:NADP+ oxidoreductase (isomerizing) (EC 1.1.1.86), no gene assigned. metabolites observed in metabolomics data (PR #156)
Subsystem: Valine, leucine and isoleucine biosynthesis

- NAD + (2R,3S)-3-methylmalate => 2-oxobutanoate + CO2 + NADH in the cytoplasm. (2R,3S)-3-methylmalate:NAD+ oxidoreductase (EC 1.1.1.-, 1.1.1.85), no gene assigned. metabolites observed in metabolomics data (PR #156)
Subsystem: Amino acid metabolism: Valine, Leucine and Isoleucine biosynthesis

- ATP + CoA + (9Z,12Z)-octadecadienoate => AMP + diphosphate + trans-2,cis-9-octadecadienoyl-CoA in the cytoplasm. long-chain-fatty-acid---CoA ligase (EC 6.2.1.3), no gene assigned. metabolites observed in metabolomics data (PR #156)
Subsystem: Fatty acid activation

- UDP [cytoplasm] <=> UDP [Golgi]. UDP transport, no gene assigned. added after Gapfilling (PR #185); unknown transporter
- UDP [cytoplasm] <=> UDP [nucleus]. UDP transport, no gene assigned. added after Gapfilling (PR #185); unknown transporter
Subsystem: Transport, Golgi